# DNA replication - Acidithiobacillus ferrooxidans ATCC 23270
KEGG pathway afr03030
Organism: Acidithiobacillus ferrooxidans ATCC 23270 (Prokaryotes > Bacteria > other Pseudomonadota > Acidithiobacillus)
The steps and any description are KEGG's general ones. This genome's genes are matched to them by orthology.
Class: Genetic Information Processing > Replication and repair

Genes
* dnaQ (AFE_0400): DNA polymerase III, epsilon subunit [K02342; EC 2.7.7.7]
* dnaE (AFE_1461): DNA polymerase III, alpha subunit [K02337; EC 2.7.7.7]
* dnaX (AFE_1919): DNA polymerase III, subunits gamma and tau [K02343; EC 2.7.7.7]
* holB (AFE_1914): DNA polymerase III, delta prime subunit [K02341; EC 2.7.7.7]
* holA (AFE_0457): DNA polymerase III, delta subunit [K02340; EC 2.7.7.7]
* holC (AFE_2203): DNA polymerase III, chi subunit [K02339; EC 2.7.7.7]
* dnaN (AFE_0001): DNA polymerase III, beta subunit [K02338; EC 2.7.7.7]
* dnaB (AFE_2819): replicative DNA helicase [K02314; EC 5.6.2.3]
* dnaG (AFE_2337): DNA primase [K02316; EC 2.7.7.101]
* ssb-3 (AFE_1260): single-strand binding protein [K03111]
* ssb-2 (AFE_1569): single-strand binding protein [K03111]
* ssb-1 (AFE_2845): single-strand binding protein [K03111]
* rnhA-2 (AFE_0399): ribonuclease HI [K03469; EC 3.1.26.4]
* rnhA-1 (AFE_1199): ribonuclease HI [K03469; EC 3.1.26.4]
* rnhB (AFE_1460): ribonuclease HII [K03470; EC 3.1.26.4]
* polI (AFE_3094): DNA polymerase I [K02335; EC 2.7.7.7]
* ligA (AFE_0757): DNA ligase, NAD-dependent [K01972; EC 6.5.1.2]
* AFE_1230: DNA ligase, NAD-dependent, putative [K01972; EC 6.5.1.2]
